One subsystem of DL (cumbof/muODE), a genome-scale metabolic model of an organism or community that the file does not name: 6 reactions and 5 genes.

reaction | equation | compartment | EC | gene rule | PMID
D-Ribose 1,5-phosphomutase | Ribose 1-phosphate <=> ribose-5-phosphate | cytosol | 5.4.2.7 | CP102280_1_2021 or CP102280_1_2062 or CP102280_1_399 | -
butanal:NAD+ oxidoreductase (CoA-acylating) | NAD + CoA + Butanal <=> H+ + NADH + Butyryl-CoA | cytosol | 1.2.1.57 | CP102280_1_472 | -
2-Deoxy-D-ribose 1-phosphate 1,5-phosphomutase | deoxyribose-1-phosphate <=> deoxyribose-5-phosphate | cytosol | 5.4.2.7 | CP102280_1_2062 or CP102280_1_399 | -
2-deoxy-D-ribose-5-phosphate acetaldehyde-lyase (D-glyceraldehyde-3-phosphate-forming) | deoxyribose-5-phosphate <=> Acetaldehyde + Glyceraldehyde3-phosphate | cytosol | 4.1.2.4 | CP102280_1_2061 | -
acetaldehyde:NAD+ oxidoreductase (CoA-acetylating) | NAD + CoA + Acetaldehyde <=> H+ + NADH + Acetyl-CoA | cytosol | 1.2.1.10 | CP102280_1_472 | -
D-Ribose 1,5-phosphomutase | Ribose 1-phosphate <=> alpha-D-Ribose 5-phosphate | cytosol | 5.4.2.7 | CP102280_1_2021 or CP102280_1_2062 or CP102280_1_399 | -

Subsystem: 2'-deoxy-alpha-D-ribose 1-phosphate degradation